1314884.3 (emmamglass/ProbioticsAndWomensHealth): Nitrogen metabolism
Organism: Lactobacillus acidophilus La-14
3 reactions and 7 genes.
The model file names no subsystems; reactions are grouped by the subsystem or pathway that their identifiers have in BiGG, VMH, KEGG or MetaCyc, so a group may be only a fragment of its pathway.
The model names genes by KEGG entries, such as lac:LBA1380. These are probably homologs, not this organism's own genes.

reaction | equation | compartment | EC | gene rule | PMID
rxn01016_c: ATP:carbamate phosphotransferase | Carbamate + ATP ⇌ ADP + Carbamoylphosphate | cytosol | 2.7.2.2 | haxi:HAALTHF_04080n or lac:LBA1380 or bpb:bpr_I2540 or lac:LBA1150 or lac:LBA1379 or lac:LBA1149 | -
rxn06874_c: reduced ferredoxin:dinitrogen oxidoreductase (ATP-hydrolysing) | N2 + 8 Reducedferredoxin + 16 H2O + 16 ATP ⇌ 8 Oxidizedferredoxin + H2 + 16 ADP + 16 Phosphate + 2 NH3 + 6 H+ | cytosol | 1.18.6.1 | mig:Metig_1419 | -
rxn05893_c: Ammonia:ferredoxin oxidoreductase | 2 H2O + NH3 + 6 Oxidizedferredoxin ⇌ Nitrite + 7 H+ + 6 Reducedferredoxin | cytosol | 1.7.7.1 | - | -

Genes: haxi:HAALTHF_04080n, lac:LBA1380, bpb:bpr_I2540, lac:LBA1150, lac:LBA1379, lac:LBA1149, mig:Metig_1419